A KEGG organism pathway
Organism: Pseudomonas syringae pv. syringae B728a (Prokaryotes > Bacteria > other Gammaproteobacteria > Pseudomonas)
Genes are placed on KEGG's reference pathway by orthology. The organism may not use every step.

[Genes]
* ffs (Psyr_RNA34): SRP RNA; RNA component of signal recognition particle [K01983]
* Psyr_4094: protein translocase subunit secA [K03070; EC 7.4.2.8]
* Psyr_4882: preprotein translocase subunit SecB [K03071]
* Psyr_1230: preprotein translocase subunit SecD [K03072]
* Psyr_4561: preprotein translocase subunit SecE [K03073]
* Psyr_1231: preprotein translocase subunit SecF [K03074]
* Psyr_4183: preprotein translocase subunit SecG [K03075]
* Psyr_4528: preprotein translocase subunit SecY [K03076]
* Psyr_3953: signal peptidase I, Serine peptidase, MEROPS family S26A [K03100; EC 3.4.21.89]
* Psyr_0711: signal peptidase II, Aspartic peptidase, MEROPS family A08 [K03101; EC 3.4.23.36]
* Psyr_1281: signal recognition particle subunit FFH/SRP54 (srp54) [K03106; EC 3.6.5.4]
* Psyr_4751: fused signal recognition particle receptor [K03110]
* Psyr_0384: sec-independent protein translocase protein TatA [K03116]
* Psyr_0383: sec-independent protein translocase protein TatB [K03117]
* Psyr_0382: sec-independent protein translocase protein TatC [K03118]
* Psyr_1229: preprotein translocase subunit YajC [K03210]
* Psyr_5134: YidC/Oxa1 family membrane protein insertase [K03217]

The pathway described above: Protein export - Pseudomonas syringae pv. syringae B728a
KEGG pathway psb03060
Class: Genetic Information Processing > Folding, sorting and degradation
